Cardiolipin Biosynthesis CL(16:0/21:0/a-21:0/i-24:0) (SMP0282112)

Organism: Mus musculus
Category: Metabolite Pathway / Metabolic

Summary:
Cardiolipin (CL) is an important component of the inner mitochondrial membrane where it constitutes about 20% of the total lipid composition. It is essential for the optimal function of numerous enzymes that are involved in mitochondrial energy metabolism (Wikipedia). Cardiolipin biosynthesis occurs mainly in the mitochondria, but there also exists an alternative synthesis route for CDP-diacylglycerol that takes place in the endoplasmic reticulum. This second route may supplement this pathway. All membrane-localized enzymes are coloured dark green in the image. First, dihydroxyacetone phosphate (or glycerone phosphate) from glycolysis is used by the cytosolic enzyme glycerol-3-phosphate dehydrogenase [NAD(+)] to synthesize sn-glycerol 3-phosphate. Second, the mitochondrial outer membrane enzyme glycerol-3-phosphate acyltransferase esterifies an acyl-group to the sn-1 position of sn-glycerol 3-phosphate to form 1-acyl-sn-glycerol 3-phosphate (lysophosphatidic acid or LPA). Third, the enzyme 1-acyl-sn-glycerol-3-phosphate acyltransferase converts LPA into phosphatidic acid (PA or 1,2-diacyl-sn-glycerol 3-phosphate) by esterifying an acyl-group to the sn-2 position of the glycerol backbone. PA is then transferred to the inner mitochondrial membrane to continue cardiolipin synthesis. Fourth, magnesium-dependent phosphatidate cytidylyltransferase catalyzes the conversion of PA into CDP-diacylglycerol. Fifth, CDP-diacylglycerol--glycerol-3-phosphate 3-phosphatidyltransferase synthesizes phosphatidylglycerophosphate (PGP). Sixth, phosphatidylglycerophosphatase and protein-tyrosine phosphatase dephosphorylates PGP to form phosphatidylglycerol (PG). Last, cardiolipin synthase catalyzes the synthesis of cardiolipin by transferring a phosphatidyl group from a second CDP-diacylglycerol to PG. It requires a divalent metal cation cofactor.

Reactions among these elements:
1. Dihydroxyacetone phosphate + NADH => Glycerol 3-phosphate + NAD; enzyme: Glycerol-3-phosphate dehydrogenase [NAD(+)], cytoplasmic (Gpd1)

Proteins:
Glycerol-3-phosphate dehydrogenase [NAD(+)], cytoplasmic (Gpd1, P13707); Glycerol-3-phosphate dehydrogenase [NAD(+)], cytoplasmic (Gpd1, Q5DTS5); 1-Acyl-sn-glycerol-3-phosphate acyltransferase epsilon (Agpat5, Q9D1E8); 1-acyl-sn-glycerol-3-phosphate acyltransferase epsilon (Agpat5, Q8CGN6); Phosphatidate cytidylyltransferase 2 (Cds2, Q99L43); Phosphatidate cytidylyltransferase 2 (Cds2, Q6NSU1); CDP-diacylglycerol--glycerol-3-phosphate 3-phosphatidyltransferase, mitochondrial (Pgs1, Q8BHF7); CDP-diacylglycerol--glycerol-3-phosphate 3-phosphatidyltransferase, mitochondrial (Pgs1, Q8R4R7); Phosphatidylglycerophosphatase and protein-tyrosine phosphatase 1 (Ptpmt1, Q66GT5); Phosphatidylglycerophosphatase and protein-tyrosine phosphatase 1 (Ptpmt1, Q9D622); Glycerol-3-phosphate acyltransferase; Cardiolipin synthase

Genes in the diagram:
Gpam, Crls1

Metabolites:
CDP-DG(a-21:0/i-24:0); Coenzyme A; Cytidine monophosphate; Cytidine triphosphate; Dihydroxyacetone phosphate; Glycerol 3-phosphate; Heneicosanoyl-CoA; Hydrogen Ion; LysoPA(16:0/0:0); NAD; NADH; PG(16:0/16:0); Phosphate; Pyrophosphate; Water

References:
PMID 3027100, PMID 3755721, PMID 3015943, PMID 1721057, PMID 16682971, PMID 16141072